One subsystem of Path2Models BMID000000141661, a genome-scale metabolic model of Yersinia pseudotuberculosis serotype I (strain IP32953): 3 reactions and 3 genes.
The model assigns no subsystems; reactions are grouped by the KEGG pathway of their KEGG reaction, so a group may be only a fragment of its pathway. Arrows are two-way because the pipeline did not curate directions.

1. acetaldehyde:NAD+ oxidoreductase (CoA-acetylating), EC 1.2.1.10
   H(+) + NADH(2-) + acetyl-CoA(4-) ⇌ CoA + acetaldehyde + NAD(+)  (intracellular)
   Genes: YPTB2103

2. R05247, EC 1.13.11.-, 1.14.12.-
   H(+) + NADH(2-) + dioxygen + p-cumate ⇌ cis-5,6-dihydroxy-4-isopropylcyclohexa-1,3-dienecarboxylate + NAD(+)  (intracellular)
   Genes: YPTB3200

3. 2-Hydroxy-5-methyl-cis,cis-muconate 2-Oxo-5-methyl-cis-muconate isomerase, EC 5.3.2.-
   2-Hydroxy-5-methyl-cis,cis-muconate ⇌ 5-methyl-2-oxo-3-hexene-1,6-dioate  (intracellular)
   Genes: YPTB3829

Genes: YPTB2103, YPTB3200, YPTB3829

Subsystem: Xylene degradation